Cardiolipin Biosynthesis CL(i-13:0/15:0/15:0/i-24:0) (SMP0680017)

Organism: Rattus norvegicus
Category: Metabolite Pathway / Metabolic
Propagated by homology from SMP0232645

Summary:
Cardiolipin (CL) is an important component of the inner mitochondrial membrane where it constitutes about 20% of the total lipid composition. It is essential for the optimal function of numerous enzymes that are involved in mitochondrial energy metabolism (Wikipedia). Cardiolipin biosynthesis occurs mainly in the mitochondria, but there also exists an alternative synthesis route for CDP-diacylglycerol that takes place in the endoplasmic reticulum. This second route may supplement this pathway. All membrane-localized enzymes are coloured dark green in the image. First, dihydroxyacetone phosphate (or glycerone phosphate) from glycolysis is used by the cytosolic enzyme glycerol-3-phosphate dehydrogenase [NAD(+)] to synthesize sn-glycerol 3-phosphate. Second, the mitochondrial outer membrane enzyme glycerol-3-phosphate acyltransferase esterifies an acyl-group to the sn-1 position of sn-glycerol 3-phosphate to form 1-acyl-sn-glycerol 3-phosphate (lysophosphatidic acid or LPA). Third, the enzyme 1-acyl-sn-glycerol-3-phosphate acyltransferase converts LPA into phosphatidic acid (PA or 1,2-diacyl-sn-glycerol 3-phosphate) by esterifying an acyl-group to the sn-2 position of the glycerol backbone. PA is then transferred to the inner mitochondrial membrane to continue cardiolipin synthesis. Fourth, magnesium-dependent phosphatidate cytidylyltransferase catalyzes the conversion of PA into CDP-diacylglycerol. Fifth, CDP-diacylglycerol--glycerol-3-phosphate 3-phosphatidyltransferase synthesizes phosphatidylglycerophosphate (PGP). Sixth, phosphatidylglycerophosphatase and protein-tyrosine phosphatase dephosphorylates PGP to form phosphatidylglycerol (PG). Last, cardiolipin synthase catalyzes the synthesis of cardiolipin by transferring a phosphatidyl group from a second CDP-diacylglycerol to PG. It requires a divalent metal cation cofactor.

References:
PMID 15057822, PMID 22673903, PMID 15489334, PMID 15632090